A KEGG organism pathway
Organism: Methanococcus maripaludis S2 (Prokaryotes > Archaea > Methanobacteriota > Methanococcus)
The steps and any description are KEGG's general ones. This genome's genes are matched to them by orthology.

Reaction sequence 1:
1. Acetyl-CoA => Pyruvate. 2 Reduced ferredoxin + Acetyl-CoA + CO2 + 2 H+ <=> 2 Oxidized ferredoxin + Pyruvate + CoA (R01196, EC 1.2.7.1, 1.2.7.11). Catalysed by pyruvate ferredoxin oxidoreductase alpha subunit: porA (MMP1505); pyruvate ferredoxin oxidoreductase beta subunit: porB (MMP1504); pyruvate ferredoxin oxidoreductase delta subunit: porD (MMP1506); pyruvate ferredoxin oxidoreductase gamma subunit: porC (MMP1507); 2-oxoglutarate/2-oxoacid ferredoxin oxidoreductase subunit alpha: MMP0306, korA (MMP0003); 2-oxoglutarate/2-oxoacid ferredoxin oxidoreductase subunit beta: korB (MMP1316), MMP0305.
2. Pyruvate => Oxaloacetate. ATP + Pyruvate + HCO3- <=> ADP + Orthophosphate + Oxaloacetate (R00344, EC 6.4.1.1). Catalysed by pyruvate carboxylase subunit A: pycA (MMP0341); pyruvate carboxylase subunit B: pycB (MMP0340).
3. Oxaloacetate => (S)-Malate. (S)-Malate + NAD+ <=> Oxaloacetate + NADH + H+ (R00342, EC 1.1.1.37). Catalysed by malate dehydrogenase: mdh (MMP0645).
4. (S)-Malate <=> Fumarate. (S)-Malate <=> Fumarate + H2O (R01082, EC 4.2.1.2). Catalysed by fumarate hydratase subunit alpha: fumA (MMP0130); fumarate hydratase subunit beta: MMP1548.
5. Fumarate <=> Succinate. Fumarate + Coenzyme M + Coenzyme B <=> Succinate + Coenzyme M 7-mercaptoheptanoylthreonine-phosphate heterodisulfide (R10660, EC 1.3.4.1). Catalysed by fumarate reductase (CoM/CoB) subunit A: frdA (MMP1277); fumarate reductase (CoM/CoB) subunit B: MMP1067.
6. Succinate => Succinyl-CoA. ATP + Succinate + CoA <=> ADP + Orthophosphate + Succinyl-CoA (R00405, EC 6.2.1.5). Catalysed by succinyl-CoA synthetase alpha subunit: sucD (MMP0955); succinyl-CoA synthetase beta subunit: sucC (MMP1105).
7. Succinyl-CoA => 2-Oxoglutarate. 2 Reduced ferredoxin + Succinyl-CoA + CO2 + 2 H+ <=> 2 Oxidized ferredoxin + 2-Oxoglutarate + CoA (R01197, EC 1.2.7.11, 1.2.7.3). Catalysed by 2-oxoglutarate/2-oxoacid ferredoxin oxidoreductase subunit alpha: MMP0306, korA; 2-oxoglutarate/2-oxoacid ferredoxin oxidoreductase subunit beta: korB, MMP0305; 2-oxoglutarate ferredoxin oxidoreductase subunit delta: korD (MMP1687); 2-oxoglutarate ferredoxin oxidoreductase subunit gamma: korG (MMP1315).

Further reactions:
- Acetoacetyl-CoA => Acetyl-CoA. 2 Acetyl-CoA <=> CoA + Acetoacetyl-CoA (R00238, EC 2.3.1.9). Catalysed by acetyl-CoA C-acetyltransferase: MMP1212.
- Pyruvate => Phosphoenolpyruvate. ATP + Pyruvate + H2O <=> AMP + Phosphoenolpyruvate + Orthophosphate (R00199, EC 2.7.9.2). Catalysed by pyruvate, water dikinase: ppsA (MMP1094).
- CO2 => CO. CO + H2O + 2 Oxidized ferredoxin <=> CO2 + 2 Reduced ferredoxin + 2 H+ (R07157, EC 1.2.7.4). Catalysed by anaerobic carbon-monoxide dehydrogenase iron sulfur subunit: porF (MMP1502), porE (MMP1503).
- CO + 5-Methyltetrahydrofolate => Acetyl-CoA + Tetrahydrofolate. Tetrahydrofolate + Acetyl-CoA <=> 5-Methyltetrahydrofolate + CoA + CO (R10243, EC 2.1.1.258, 2.3.1.169). Catalysed by acetyl-CoA decarbonylase/synthase, CODH/ACS complex subunit delta: cdhD (MMP0981); acetyl-CoA decarbonylase/synthase, CODH/ACS complex subunit gamma: cdh (MMP0980).
- Acetate => Acetyl-CoA. ATP + Acetate + CoA <=> AMP + Diphosphate + Acetyl-CoA (R00235, EC 6.2.1.1). Catalysed by acetyl-CoA synthetase: acsA (MMP0148), MMP1274.

The pathway described above: Carbon fixation pathways in prokaryotes - Methanococcus maripaludis S2
KEGG pathway mmp00720
Class: Metabolism > Energy metabolism

Carbon fixation is an important pathway for autotrophs living in various environments. Plants and cyanobacteria fix CO2 as organic compounds using solar energy mainly by the reductive pentose phosphate cycle (also called Calvin cycle, Calvin-Benson cycle, or Calvin-Benson-Bassham cycle). There are, at least, five additional carbon fixation pathways known to exist in autotrophic bacteria and archaea, which differ in reducing compounds, energy source, and oxygen sensitivity of enzymes. (i) The reductive citric acid cycle (Arnon-Buchanan cycle) is found in microaerophiles and anaerobes, such as green sulfur bacteria. In one complete turn of this cycle, four molecules of CO2 are fixed by the enzymes that are sensitive to oxygen, resulting in the production of one molecule of oxaloacetate, which is itself an intermediate of the cycle. (ii) The reductive acetyl-CoA pathway (Wood-Ljungdahl pathway) is found in strictly anaerobic bacteria and archaea (Proteobacteria, Planctomycetes, Spirochaetes, and Euryarchaeota), some of which are methane-forming. A bifunctional enzyme, carbon monoxide dehydrogenase/acetyl-CoA synthase, catalyzes the reactions from CO2 to CO and from CO2 to a methyl group, and then to generate acetyl-CoA. (iii) The 3-hydroxypropionate bicycle is found in some green non-sulphur bacteria of the family Chloroflexaceae. In one complete turn of this bicycle, three molecules of bicarbonate are converted into one molecule of pyruvate. In addition, this bicycle provides the secondary benefit of useful intermediates for biosynthesis: acetyl-CoA, glyoxylate, and succinyl-CoA. (iv) The hydroxypropionate-hydroxybutyrate cycle is found in aerobic Crenarchaeota, Acidianus, Metallosphaera, and Sulfolobales. Some of the intermediates and the carboxylation reactions are the same as in the 3-hydroxypropionate bicycle. One complete turn of this cycle generates two molecules of acetyl-CoA, one of which is reutilized in the the cycle and the other is removed for cell material biosynthesis. (v) The dicarboxylate-hydroxybutyrate cycle was named after its intermediates: succinate (a kind of dicarboxylate) and hydroxybutyrate. This cycle has been found only in Ignicoccus hospitals, a strictly anaerobic hyperthermophilic archaea. Recent genome study suggests that this cycle may exist in Desulfurococcales (to which Ignicoccus belongs) and Thermoproteales (a taxon close to the origin of archaea). The first half of the cycle, from acetyl-CoA to succinate-CoA, corresponds to the reductive citric acid cycle and the latter half of the cycle, from succinate-CoA to two molecules of acetyl-CoA, corresponds to the hydroxypropionate-hydroxybutyrate cycle.

Modules complete in this genome:
- Incomplete reductive citrate cycle, acetyl-CoA => oxoglutarate (M00620)
